Pathway: Biosynthesis of secondary metabolites - Methanothermobacter sp. MT-2 (part 2 of 2)
KEGG pathway metz01110
Organism: Methanothermobacter sp. MT-2 (Prokaryotes > Archaea > Methanobacteriota > Methanothermobacter)
Derived from the reference map by orthology, which does not show that the pathway is active here.

Further reactions
  L-Arogenate <=> L-Phenylalanine. L-Arogenate <=> L-Phenylalanine + H2O + CO2 (R00691, EC 4.2.1.51). Catalysed by prephenate dehydratase: METMT2_1224.
  Acetate <=> Acetyl-CoA. ATP + Acetate + CoA <=> AMP + Diphosphate + Acetyl-CoA (R00235, EC 6.2.1.1). Catalysed by acetyl-CoA synthetase: METMT2_0128, METMT2_0340, METMT2_0662.
  L-Aspartate <=> Oxaloacetate. L-Aspartate + 2-Oxoglutarate <=> Oxaloacetate + L-Glutamate (R00355, EC 2.6.1.1). Catalysed by aspartate aminotransferase: METMT2_0222, METMT2_1523.
  Glycerone phosphate <=> sn-Glycerol 1-phosphate. sn-Glycerol 1-phosphate + NAD+ <=> Glycerone phosphate + NADH + H+ (R05679, EC 1.1.1.261). Catalysed by glycerol-1-phosphate dehydrogenase [NAD(P)+]: METMT2_0440.
  sn-Glycerol 1-phosphate <=> 3-(O-Geranylgeranyl)-sn-glycerol 1-phosphate. Geranylgeranyl diphosphate + sn-Glycerol 1-phosphate <=> Diphosphate + 3-(O-Geranylgeranyl)-sn-glycerol 1-phosphate (R04158, EC 2.5.1.41). Catalysed by phosphoglycerol geranylgeranyltransferase: METMT2_0829.
  3-(O-Geranylgeranyl)-sn-glycerol 1-phosphate <=> 2,3-Bis-(O-geranylgeranyl)-sn-glycerol 1-phosphate. Geranylgeranyl diphosphate + 3-(O-Geranylgeranyl)-sn-glycerol 1-phosphate <=> Diphosphate + 2,3-Bis-(O-geranylgeranyl)-sn-glycerol 1-phosphate (R04520, EC 2.5.1.42). Catalysed by geranylgeranylglycerol-phosphate geranylgeranyltransferase: METMT2_1119.
  2,3-Bis-(O-geranylgeranyl)-sn-glycerol 1-phosphate <=> CDP-2,3-bis-(O-geranylgeranyl)-sn-glycerol. CTP + 2,3-Bis-(O-geranylgeranyl)-sn-glycerol 1-phosphate <=> Diphosphate + CDP-2,3-bis-(O-geranylgeranyl)-sn-glycerol (R08966, EC 2.7.7.67). Catalysed by CDP-2,3-bis-(O-geranylgeranyl)-sn-glycerol synthase: METMT2_0906.
  CDP-2,3-bis-(O-geranylgeranyl)-sn-glycerol <=> 2,3-Bis-(O-geranylgeranyl)-sn-glycero-1-phospho-L-serine. CDP-2,3-bis-(O-geranylgeranyl)-sn-glycerol + L-Serine <=> CMP + 2,3-Bis-(O-geranylgeranyl)-sn-glycero-1-phospho-L-serine (R10255, EC 2.7.8.38). Catalysed by archaetidylserine synthase: METMT2_1053.
  2,3-Bis-(O-geranylgeranyl)-sn-glycerol 1-phosphate <=> 2,3-Bis-(O-phytanyl)-sn-glycerol 1-phosphate. 2,3-Bis-(O-phytanyl)-sn-glycerol 1-phosphate + 8 NAD+ <=> 2,3-Bis-(O-geranylgeranyl)-sn-glycerol 1-phosphate + 8 NADH + 8 H+ (R10325, EC 1.3.1.101). Catalysed by digeranylgeranylglycerophospholipid reductase: METMT2_0572, METMT2_0721, METMT2_1561.
  2,3-Bis-(O-geranylgeranyl)-sn-glycerol 1-phosphate <=> 2,3-Bis-(O-phytanyl)-sn-glycerol 1-phosphate. 2,3-Bis-(O-phytanyl)-sn-glycerol 1-phosphate + 8 NADP+ <=> 2,3-Bis-(O-geranylgeranyl)-sn-glycerol 1-phosphate + 8 NADPH + 8 H+ (R10326, EC 1.3.1.101). Catalysed by digeranylgeranylglycerophospholipid reductase: METMT2_0572, METMT2_0721, METMT2_1561.
  2,3-Bis-(O-geranylgeranyl)-sn-glycerol 1-phosphate <=> 2,3-Bis-(O-phytanyl)-sn-glycerol 1-phosphate. 2,3-Bis-(O-phytanyl)-sn-glycerol 1-phosphate + Acceptor <=> 2,3-Bis-(O-geranylgeranyl)-sn-glycerol 1-phosphate + Reduced acceptor (R10331, EC 1.3.7.11). Catalysed by digeranylgeranylglycerophospholipid reductase: METMT2_0572, METMT2_0721, METMT2_1561.
  Glycerone phosphate <=> sn-Glycerol 1-phosphate. sn-Glycerol 1-phosphate + NADP+ <=> Glycerone phosphate + NADPH + H+ (R05680, EC 1.1.1.261). Catalysed by glycerol-1-phosphate dehydrogenase [NAD(P)+]: METMT2_0440.
  Pyruvate <=> Phosphoenolpyruvate. ATP + Pyruvate + H2O <=> AMP + Phosphoenolpyruvate + Orthophosphate (R00199, EC 2.7.9.2). Catalysed by pyruvate, water dikinase: METMT2_0509, METMT2_1137.
  Pyruvate <=> Acetyl-CoA. Pyruvate + CoA + NAD+ <=> Acetyl-CoA + CO2 + NADH + H+ (R00209, EC 1.2.1.104). Catalysed by dihydrolipoyl dehydrogenase: METMT2_1484.
  Pyruvate <=> Acetyl-CoA. 2 Reduced ferredoxin + Acetyl-CoA + CO2 + 2 H+ <=> 2 Oxidized ferredoxin + Pyruvate + CoA (R01196, EC 1.2.7.1, 1.2.7.11). Catalysed by pyruvate ferredoxin oxidoreductase alpha subunit: METMT2_1547; pyruvate ferredoxin oxidoreductase beta subunit: METMT2_1548; pyruvate ferredoxin oxidoreductase delta subunit: METMT2_1546; pyruvate ferredoxin oxidoreductase gamma subunit: METMT2_1545; 2-oxoglutarate/2-oxoacid ferredoxin oxidoreductase subunit alpha: METMT2_1059; 2-oxoglutarate/2-oxoacid ferredoxin oxidoreductase subunit beta: METMT2_1060.
  4-Coumarate <=> 4-Hydroxystyrene. 4-Coumarate <=> 4-Hydroxystyrene + CO2 (R02952, EC 4.1.1.102). Catalysed by flavin prenyltransferase: METMT2_0517.
  L-Tyrosine <=> 3-(4-Hydroxyphenyl)pyruvate. L-Tyrosine + 2-Oxoglutarate <=> 3-(4-Hydroxyphenyl)pyruvate + L-Glutamate (R00734, EC 2.6.1.1, 2.6.1.9). Catalysed by aspartate aminotransferase: METMT2_0222, METMT2_1523; histidinol-phosphate aminotransferase: METMT2_0132.
  L-Tyrosine <=> Tyramine. L-Tyrosine <=> Tyramine + CO2 (R00736, EC 4.1.1.25). Catalysed by tyrosine decarboxylase / aspartate 1-decarboxylase: METMT2_1136.
  2-Oxoglutarate <=> (R)-2-Hydroxybutane-1,2,4-tricarboxylate. Acetyl-CoA + H2O + 2-Oxoglutarate <=> (R)-2-Hydroxybutane-1,2,4-tricarboxylate + CoA (R00271, EC 2.3.3.14). Catalysed by methanogen homocitrate synthase: METMT2_1469.
  (R)-2-Hydroxybutane-1,2,4-tricarboxylate <=> (Z)-But-1-ene-1,2,4-tricarboxylate. (R)-2-Hydroxybutane-1,2,4-tricarboxylate <=> (Z)-But-1-ene-1,2,4-tricarboxylate + H2O (R03444, EC 4.2.1.114). Catalysed by methanogen homoaconitase large subunit: METMT2_1470; methanogen homoaconitase small subunit: METMT2_0903.
  2-Oxoglutarate <=> Succinyl-CoA. 2 Reduced ferredoxin + Succinyl-CoA + CO2 + 2 H+ <=> 2 Oxidized ferredoxin + 2-Oxoglutarate + CoA (R01197, EC 1.2.7.11, 1.2.7.3). Catalysed by 2-oxoglutarate/2-oxoacid ferredoxin oxidoreductase subunit alpha: METMT2_1059; 2-oxoglutarate/2-oxoacid ferredoxin oxidoreductase subunit beta: METMT2_1060; 2-oxoglutarate ferredoxin oxidoreductase subunit delta: METMT2_1058; 2-oxoglutarate ferredoxin oxidoreductase subunit gamma: METMT2_1061.
  2-Oxoglutarate <=> Succinyl-CoA. 2-Oxoglutarate + CoA + NAD+ <=> Succinyl-CoA + CO2 + NADH + H+ (R08549, EC 1.2.1.105). Catalysed by dihydrolipoyl dehydrogenase: METMT2_1484.
  L-Glutamate <=> N-Acetyl-L-glutamate. Acetyl-CoA + L-Glutamate <=> CoA + N-Acetyl-L-glutamate (R00259, EC 2.3.1.1). Catalysed by glutamate N-acetyltransferase / amino-acid N-acetyltransferase: METMT2_0645.
  N-Acetyl-L-glutamate <=> N-Acetyl-L-glutamate 5-phosphate. ATP + N-Acetyl-L-glutamate <=> ADP + N-Acetyl-L-glutamate 5-phosphate (R02649, EC 2.7.2.8). Catalysed by acetylglutamate kinase: METMT2_0646.
  Protoporphyrin <=> Magnesium protoporphyrin. ATP + Protoporphyrin + Magnesium cation + H2O <=> ADP + Orthophosphate + Magnesium protoporphyrin + 2 H+ (R03877, EC 6.6.1.1). Catalysed by magnesium chelatase subunit D: METMT2_0471, METMT2_0832.
  3-Phospho-D-glycerate <=> 3-Phospho-D-glyceroyl phosphate. ATP + 3-Phospho-D-glycerate <=> ADP + 3-Phospho-D-glyceroyl phosphate (R01512, EC 2.7.2.3). Catalysed by phosphoglycerate kinase: METMT2_1067.
  3-Phospho-D-glycerate <=> 3-Phosphonooxypyruvate. 3-Phospho-D-glycerate + NAD+ <=> 3-Phosphonooxypyruvate + NADH + H+ (R01513, EC 1.1.1.95). Catalysed by D-3-phosphoglycerate dehydrogenase / 2-oxoglutarate reductase: METMT2_1001.
  L-Serine <=> O-Phospho-L-serine. O-Phospho-L-serine + H2O <=> L-Serine + Orthophosphate (R00582, EC 3.1.3.3). Catalysed by phosphoserine phosphatase: METMT2_1466.
  2-(2'-Methylthio)ethylmalic acid <=> 3-(2'-Methylthio)ethylmalic acid (R08620, EC 4.2.1.170). Catalysed by 3-isopropylmalate/(R)-2-methylmalate dehydratase large subunit: METMT2_0051.
  2-Oxo-5-methylthiopentanoic acid <=> Homomethionine. 2-Oxo-5-methylthiopentanoic acid + L-Amino acid <=> Homomethionine + 2-Oxo acid (R08622, EC 2.6.1.-). Catalysed by branched-chain amino acid aminotransferase: METMT2_0088.
  L-Homocysteine <=> L-Methionine. 5-Methyltetrahydropteroyltri-L-glutamate + L-Homocysteine <=> Tetrahydropteroyltri-L-glutamate + L-Methionine (R04405, EC 2.1.1.14). Catalysed by 5-methyltetrahydropteroyltriglutamate--homocysteine methyltransferase: METMT2_0404.
  2-Phospho-D-glycerate <=> Phosphoenolpyruvate. 2-Phospho-D-glycerate <=> Phosphoenolpyruvate + H2O (R00658, EC 4.2.1.11). Catalysed by enolase 1/2/3: METMT2_0291.
  2-Phospho-D-glycerate <=> 3-Phospho-D-glycerate (R01518, EC 5.4.2.12). Catalysed by 2,3-bisphosphoglycerate-independent phosphoglycerate mutase: METMT2_0136, METMT2_0542.
  Ammonia <=> L-Glutamine. L-Glutamine + H2O <=> L-Glutamate + Ammonia (R00256, EC 3.5.1.2, 6.3.5.5). Catalysed by carbamoyl-phosphate synthase large subunit: METMT2_1023; carbamoyl-phosphate synthase small subunit: METMT2_1024; phosphoribosylformylglycinamidine synthase subunit PurQ / glutaminase: METMT2_0624.
  L-Proline <=> (S)-1-Pyrroline-5-carboxylate. L-Proline + NAD+ <=> (S)-1-Pyrroline-5-carboxylate + NADH + H+ (R01248, EC 1.5.1.2). Catalysed by pyrroline-5-carboxylate reductase: METMT2_0966.
  L-Proline <=> (S)-1-Pyrroline-5-carboxylate. L-Proline + NADP+ <=> (S)-1-Pyrroline-5-carboxylate + NADPH + H+ (R01251, EC 1.5.1.2). Catalysed by pyrroline-5-carboxylate reductase: METMT2_0966.
  ADP <=> ATP. ATP + H2O <=> ADP + Orthophosphate (R00086, EC 3.6.1.15). Catalysed by nucleoside-triphosphatase: METMT2_1083.
  Phosphatidylserine <=> Phosphatidylethanolamine. Phosphatidylserine <=> Phosphatidylethanolamine + CO2 (R02055, EC 4.1.1.65). Catalysed by phosphatidylserine decarboxylase: METMT2_1052.
  ADP <=> ATP. ATP + NDP <=> ADP + Nucleoside triphosphate (R00331, EC 2.7.4.6). Catalysed by nucleoside-diphosphate kinase: METMT2_0704.
  N-Acetyl-L-glutamate 5-semialdehyde <=> N-Acetyl-L-glutamate 5-phosphate. N-Acetyl-L-glutamate 5-semialdehyde + Orthophosphate + NADP+ <=> N-Acetyl-L-glutamate 5-phosphate + NADPH + H+ (R03443, EC 1.2.1.38). Catalysed by N-acetyl-gamma-glutamyl-phosphate reductase: METMT2_0917.
  sn-Glycerol 3-phosphate <=> Glycerone phosphate. sn-Glycerol 3-phosphate + NAD+ <=> Glycerone phosphate + NADH + H+ (R00842, EC 1.1.1.94). Catalysed by glycerol-3-phosphate dehydrogenase (NAD(P)+): METMT2_0599.
  sn-Glycerol 3-phosphate <=> Glycerone phosphate. sn-Glycerol 3-phosphate + NADP+ <=> Glycerone phosphate + NADPH + H+ (R00844, EC 1.1.1.94). Catalysed by glycerol-3-phosphate dehydrogenase (NAD(P)+): METMT2_0599.
  D-Fructose 1,6-bisphosphate <=> Glycerone phosphate + D-Glyceraldehyde 3-phosphate (R01068, EC 4.1.2.13). Catalysed by fructose 1,6-bisphosphate aldolase/phosphatase: METMT2_1516; fructose-bisphosphate aldolase / 2-amino-3,7-dideoxy-D-threo-hept-6-ulosonate synthase: METMT2_0849.
  D-Glyceraldehyde 3-phosphate <=> Glycerone phosphate (R01015, EC 5.3.1.1). Catalysed by triosephosphate isomerase (TIM): METMT2_1066.
  D-Glyceraldehyde 3-phosphate <=> 3-Phospho-D-glyceroyl phosphate. D-Glyceraldehyde 3-phosphate + Orthophosphate + NAD+ <=> 3-Phospho-D-glyceroyl phosphate + NADH + H+ (R01061, EC 1.2.1.59). Catalysed by glyceraldehyde-3-phosphate dehydrogenase (NAD(P)+) (phosphorylating): METMT2_1035.
  D-Glyceraldehyde 3-phosphate <=> 3-Phospho-D-glyceroyl phosphate. D-Glyceraldehyde 3-phosphate + Orthophosphate + NADP+ <=> 3-Phospho-D-glyceroyl phosphate + NADPH + H+ (R01063, EC 1.2.1.59). Catalysed by glyceraldehyde-3-phosphate dehydrogenase (NAD(P)+) (phosphorylating): METMT2_1035.
  D-Ribose 5-phosphate <=> 5-Phospho-alpha-D-ribose 1-diphosphate. ATP + D-Ribose 5-phosphate <=> AMP + 5-Phospho-alpha-D-ribose 1-diphosphate (R01049, EC 2.7.6.1). Catalysed by ribose-phosphate pyrophosphokinase: METMT2_0396.
  D-Ribose 5-phosphate <=> D-Ribulose 5-phosphate (R01056, EC 5.3.1.6). Catalysed by ribose 5-phosphate isomerase A: METMT2_0442.
  D-Fructose 6-phosphate <=> D-Fructose 1,6-bisphosphate. D-Fructose 1,6-bisphosphate + H2O <=> D-Fructose 6-phosphate + Orthophosphate (R00762, EC 3.1.3.11). Catalysed by fructose 1,6-bisphosphate aldolase/phosphatase: METMT2_1516.
  L-Aspartate 4-semialdehyde + 6-Deoxy-5-ketofructose 1-phosphate <=> 2-Amino-3,7-dideoxy-D-threo-hept-6-ulosonic acid. L-Aspartate 4-semialdehyde + 6-Deoxy-5-ketofructose 1-phosphate <=> 2-Amino-3,7-dideoxy-D-threo-hept-6-ulosonic acid + Hydroxypyruvaldehyde phosphate (R08568, EC 2.2.1.10). Catalysed by fructose-bisphosphate aldolase / 2-amino-3,7-dideoxy-D-threo-hept-6-ulosonate synthase: METMT2_0849.
  2-Amino-3,7-dideoxy-D-threo-hept-6-ulosonic acid <=> 3-Dehydroquinate. 2-Amino-3,7-dideoxy-D-threo-hept-6-ulosonic acid + H2O + NAD+ <=> 3-Dehydroquinate + Ammonia + NADH + H+ (R08569, EC 1.4.1.24). Catalysed by 3-dehydroquinate synthase II: METMT2_0850.
  2-Oxoadipate <=> Glutaryl-CoA. 2-Oxoadipate + CoA + NAD+ <=> Glutaryl-CoA + CO2 + NADH + H+ (R01933, EC 1.2.1.-). Catalysed by dihydrolipoyl dehydrogenase: METMT2_1484.
  Sirohydrochlorin <=> Nickel-sirohydrochlorin. Sirohydrochlorin + Nickel(2+) <=> Nickel-sirohydrochlorin + 2 H+ (R11626, EC 4.99.1.11). Catalysed by sirohydrochlorin cobalto/nickelchelatase: METMT2_0062.
  Nickel-sirohydrochlorin a,c-diamide <=> 15,17(3)-Seco-F430-17(3)-acid. ATP + Nickel-sirohydrochlorin a,c-diamide + 3 Reduced acceptor + H2O <=> ADP + Orthophosphate + 15,17(3)-Seco-F430-17(3)-acid + 3 Acceptor (R11628, EC 6.3.3.7). Catalysed by Ni-sirohydrochlorin a,c-diamide reductive cyclase subunit CfbC: METMT2_0422; Ni-sirohydrochlorin a,c-diamide reductive cyclase subunit CfbD: METMT2_1600.
  15,17(3)-Seco-F430-17(3)-acid <=> Coenzyme F430. 15,17(3)-Seco-F430-17(3)-acid + ATP <=> Coenzyme F430 + ADP + Orthophosphate (R11629, EC 6.4.1.9). Catalysed by coenzyme F430 synthetase: METMT2_0941.
  Indole <=> L-Tryptophan. L-Serine + Indole <=> L-Tryptophan + H2O (R00674, EC 4.2.1.20). Catalysed by tryptophan synthase alpha chain: METMT2_1492; tryptophan synthase beta chain: METMT2_1491; tryptophan synthase beta chain: METMT2_1367.
  L-Arginine <=> Agmatine. L-Arginine <=> Agmatine + CO2 (R00566, EC 4.1.1.19). Catalysed by arginine decarboxylase: METMT2_0938.
  Agmatine <=> Putrescine. Agmatine + H2O <=> Putrescine + Urea (R01157, EC 3.5.3.11). Catalysed by agmatinase: METMT2_0936.
  Prephenate <=> 3-(4-Hydroxyphenyl)pyruvate. Prephenate + NAD+ <=> 3-(4-Hydroxyphenyl)pyruvate + CO2 + NADH + H+ (R01728, EC 1.3.1.12). Catalysed by prephenate dehydrogenase: METMT2_1477.
  (S)-Malate <=> Fumarate. (S)-Malate <=> Fumarate + H2O (R01082, EC 4.2.1.2). Catalysed by fumarate hydratase subunit alpha: METMT2_0981, METMT2_1551; fumarate hydratase subunit beta: METMT2_0242, METMT2_1135.
  D-Glucose 1-phosphate <=> alpha-D-Glucose 6-phosphate (R00959, EC 5.4.2.2). Catalysed by phosphomannomutase / phosphoglucomutase: METMT2_0148.
  D-Glucose 1-phosphate <=> D-Glucose 6-phosphate (R08639, EC 5.4.2.2). Catalysed by phosphomannomutase / phosphoglucomutase: METMT2_0148.
  D-Glucose 6-phosphate <=> 1D-myo-Inositol 3-phosphate (R07324, EC 5.5.1.4). Catalysed by myo-inositol-1-phosphate synthase: METMT2_1124.
  1D-myo-Inositol 3-phosphate <=> myo-Inositol. 1D-myo-Inositol 3-phosphate + H2O <=> myo-Inositol + Orthophosphate (R01187, EC 3.1.3.25). Catalysed by myo-inositol-1(or 4)-monophosphatase: METMT2_0939.
  L-Homoserine <=> O-Succinyl-L-homoserine. Succinyl-CoA + L-Homoserine <=> CoA + O-Succinyl-L-homoserine (R01777, EC 2.3.1.46). Catalysed by homoserine O-acetyltransferase/O-succinyltransferase: METMT2_0175.
  Succinate <=> Succinyl-CoA. ATP + Succinate + CoA <=> ADP + Orthophosphate + Succinyl-CoA (R00405, EC 6.2.1.5). Catalysed by succinyl-CoA synthetase alpha subunit: METMT2_0840; succinyl-CoA synthetase beta subunit: METMT2_1062.
  Succinate <=> Fumarate. Fumarate + Coenzyme M + Coenzyme B <=> Succinate + Coenzyme M 7-mercaptoheptanoylthreonine-phosphate heterodisulfide (R10660, EC 1.3.4.1). Catalysed by fumarate reductase (CoM/CoB) subunit A: METMT2_1345; fumarate reductase (CoM/CoB) subunit B: METMT2_0107.
  AMP <=> ADP. ATP + AMP <=> 2 ADP (R00127, EC 2.7.4.3). Catalysed by adenylate kinase: METMT2_0276, METMT2_1494; adenylate kinase: METMT2_1459.
  IMP <=> 1-(5'-Phosphoribosyl)-5-formamido-4-imidazolecarboxamide. IMP + H2O <=> 1-(5'-Phosphoribosyl)-5-formamido-4-imidazolecarboxamide (R01127, EC 3.5.4.10). Catalysed by IMP cyclohydrolase: METMT2_1046.
  IMP <=> Xanthosine 5'-phosphate. IMP + NAD+ + H2O <=> Xanthosine 5'-phosphate + NADH + H+ (R01130, EC 1.1.1.205). Catalysed by IMP dehydrogenase: METMT2_0522.
  Xanthosine 5'-phosphate <=> Xanthosine. Xanthosine 5'-phosphate + H2O <=> Xanthosine + Orthophosphate (R02719, EC 3.1.3.5). Catalysed by 5'/3'-nucleotidase: METMT2_1398.
  L-Asparagine <=> L-Aspartate. ATP + L-Aspartate + L-Glutamine + H2O <=> AMP + Diphosphate + L-Asparagine + L-Glutamate (R00578, EC 6.3.5.4). Catalysed by asparagine synthase (glutamine-hydrolysing): METMT2_0538.
  5-Phosphoribosylamine <=> 5-Phospho-alpha-D-ribose 1-diphosphate. 5-Phosphoribosylamine + Diphosphate + L-Glutamate <=> L-Glutamine + 5-Phospho-alpha-D-ribose 1-diphosphate + H2O (R01072, EC 2.4.2.14). Catalysed by amidophosphoribosyltransferase: METMT2_0419.
  L-Leucine <=> 4-Methyl-2-oxopentanoate. L-Leucine + 2-Oxoglutarate <=> 4-Methyl-2-oxopentanoate + L-Glutamate (R01090, EC 2.6.1.42). Catalysed by branched-chain amino acid aminotransferase: METMT2_0088.
  Homoisocitrate <=> 2-Oxoadipate. Homoisocitrate + NAD+ <=> 2-Oxoadipate + CO2 + NADH + H+ (R01934, EC 1.1.1.87). Catalysed by methanogen homoisocitrate dehydrogenase: METMT2_0650.
  N-Acetylornithine <=> N-Acetyl-L-glutamate 5-semialdehyde. N-Acetylornithine + 2-Oxoglutarate <=> N-Acetyl-L-glutamate 5-semialdehyde + L-Glutamate (R02283, EC 2.6.1.11). Catalysed by acetylornithine/N-succinyldiaminopimelate aminotransferase: METMT2_1325.
  5-Phosphoribosylamine <=> 5'-Phosphoribosylglycinamide. ATP + 5-Phosphoribosylamine + Glycine <=> ADP + Orthophosphate + 5'-Phosphoribosylglycinamide (R04144, EC 6.3.4.13). Catalysed by phosphoribosylamine---glycine ligase: METMT2_1392.
  5'-Phosphoribosyl-N-formylglycinamide <=> 2-(Formamido)-N1-(5'-phosphoribosyl)acetamidine. ATP + 5'-Phosphoribosyl-N-formylglycinamide + L-Glutamine + H2O <=> ADP + Orthophosphate + 2-(Formamido)-N1-(5'-phosphoribosyl)acetamidine + L-Glutamate (R04463, EC 6.3.5.3). Catalysed by phosphoribosylformylglycinamidine synthase subunit PurS: METMT2_0623; phosphoribosylformylglycinamidine synthase subunit PurQ / glutaminase: METMT2_0624; phosphoribosylformylglycinamidine synthase subunit PurL: METMT2_0027.
  2-(Formamido)-N1-(5'-phosphoribosyl)acetamidine <=> Aminoimidazole ribotide. ATP + 2-(Formamido)-N1-(5'-phosphoribosyl)acetamidine <=> ADP + Orthophosphate + Aminoimidazole ribotide (R04208, EC 6.3.3.1). Catalysed by phosphoribosylformylglycinamidine cyclo-ligase: METMT2_1206.
  5-Carboxyamino-1-(5-phospho-D-ribosyl)imidazole <=> 1-(5-Phospho-D-ribosyl)-5-amino-4-imidazolecarboxylate (R07405, EC 5.4.99.18). Catalysed by 5-(carboxyamino)imidazole ribonucleotide mutase: METMT2_0058.
  1-(5-Phospho-D-ribosyl)-5-amino-4-imidazolecarboxylate <=> 1-(5'-Phosphoribosyl)-5-amino-4-(N-succinocarboxamide)-imidazole. ATP + 1-(5-Phospho-D-ribosyl)-5-amino-4-imidazolecarboxylate + L-Aspartate <=> ADP + Orthophosphate + 1-(5'-Phosphoribosyl)-5-amino-4-(N-succinocarboxamide)-imidazole (R04591, EC 6.3.2.6). Catalysed by phosphoribosylaminoimidazole-succinocarboxamide synthase: METMT2_0622.
  1-(5'-Phosphoribosyl)-5-amino-4-(N-succinocarboxamide)-imidazole <=> 1-(5'-Phosphoribosyl)-5-amino-4-imidazolecarboxamide. 1-(5'-Phosphoribosyl)-5-amino-4-(N-succinocarboxamide)-imidazole <=> Fumarate + 1-(5'-Phosphoribosyl)-5-amino-4-imidazolecarboxamide (R04559, EC 4.3.2.2). Catalysed by adenylosuccinate lyase: METMT2_0003.
  1-(5'-Phosphoribosyl)-5-amino-4-imidazolecarboxamide <=> 1-(5'-Phosphoribosyl)-5-formamido-4-imidazolecarboxamide. Formate + ATP + 1-(5'-Phosphoribosyl)-5-amino-4-imidazolecarboxamide <=> ADP + Orthophosphate + 1-(5'-Phosphoribosyl)-5-formamido-4-imidazolecarboxamide (R06975, EC 6.3.4.23). Catalysed by 5-formaminoimidazole-4-carboxamide-1-(beta)-D-ribofuranosyl 5'-monophosphate synthetase: METMT2_1203.
  Homoisocitrate <=> (Z)-But-1-ene-1,2,4-tricarboxylate. Homoisocitrate <=> (Z)-But-1-ene-1,2,4-tricarboxylate + H2O (R04371, EC 4.2.1.114). Catalysed by methanogen homoaconitase large subunit: METMT2_1470; methanogen homoaconitase small subunit: METMT2_0903.
  UDP-glucose <=> D-Glucose 1-phosphate. UTP + D-Glucose 1-phosphate <=> Diphosphate + UDP-glucose (R00289, EC 2.7.7.9). Catalysed by UTP--glucose-1-phosphate uridylyltransferase: METMT2_0429.
  Enzyme N6-(dihydrolipoyl)lysine + NAD+ <=> Enzyme N6-(lipoyl)lysine + NADH + H+ (R07618, EC 1.8.1.4). Catalysed by dihydrolipoyl dehydrogenase: METMT2_1484.

Other genes on the map
  METMT2_0935: lysine-oxoglutarate reductase/saccharopine dehydrogenase [K28013; EC 4.3.1.12]

Modules complete in this genome
  Lysine biosynthesis, DAP aminotransferase pathway, aspartate => lysine (M00527)
  Valine/isoleucine biosynthesis, pyruvate => valine / 2-oxobutanoate => isoleucine (M00019)
  Tryptophan biosynthesis, chorismate => tryptophan (M00023)
  C10-C20 isoprenoid biosynthesis, bacteria (M00364)
  C10-C20 isoprenoid biosynthesis, archaea (M00365)
  Leucine biosynthesis, 2-oxoisovalerate => 2-oxoisocaproate (M00432)
  C5 isoprenoid biosynthesis, mevalonate pathway, archaea (M00849)
  dTDP-L-Rha biosynthesis, Glc-1P => dTDP-L-Rha (M00793)

Related pathways
  Glycolysis / Gluconeogenesis; Citrate cycle (TCA cycle); Pentose phosphate pathway; Arginine biosynthesis; Purine metabolism; Alanine, aspartate and glutamate metabolism; Glycine, serine and threonine metabolism; Monobactam biosynthesis; Cysteine and methionine metabolism; Valine, leucine and isoleucine degradation; Valine, leucine and isoleucine biosynthesis; Lysine biosynthesis; Histidine metabolism; Tryptophan metabolism; Phenylalanine, tyrosine and tryptophan biosynthesis; Novobiocin biosynthesis; Starch and sucrose metabolism; Streptomycin biosynthesis; Polyketide sugar unit biosynthesis; Acarbose and validamycin biosynthesis; Glycerophospholipid metabolism; Glyoxylate and dicarboxylate metabolism; Butanoate metabolism; Riboflavin metabolism; Pantothenate and CoA biosynthesis; Porphyrin metabolism; Terpenoid backbone biosynthesis; Biosynthesis of various plant secondary metabolites
